Mycolic acid biosynthesis - Chryseobacterium sp. POL2
KEGG pathway chrp00074
Organism: Chryseobacterium sp. POL2 (Prokaryotes > Bacteria > Bacteroidota > Chryseobacterium)
Projected from a reference pathway through KEGG orthologs, so not all of it need apply to this organism.
Only part of this genome's gene assignments is listed here.
Class: Metabolism > Lipid metabolism

Mycolic acids are alpha-alkyl, beta-hydroxy long-chain fatty acids, which are essential components of the cell walls of mycobacteria and related bacteria such as Nocardia and Rhodococcus. The structures of mycolic acids are composed of a meromycolic chain and an alpha-branch. Functional groups and carbon chain lengths vary depending on the genus, species and strain levels of bacteria. Corynebacteria also synthesize mycolic acids, called corynomycolic acids, which are shorter and less modified than mycobacterial mycolic acids. In mycobacteria, the biosynthetic pathway starts with de novo synthesis and elongation of fatty acids by FAS I and FAS II, respectively. FAS II products undergo further elongation, desaturation and modification to produce meromycolic acids, while carboxylation of very-long-chain acyl-CoA further elongated by FAS I yields carboxyacyl-CoA (alpha-branch). Mycolic beta-ketoester formed by condensation of the activated meromycolic chain and the carboxylated acyl chain, upon reduction, leads to the mature mycolate, TMM (trehalose monomycolate). Mycolyltransferase (Ag85) then catalyzes the transfer of a mycolate from TMM to the cell wall arabinogalactan and to other TMMs to form mAGP and TDM (trehalose dimycolate), respectively.

Reactions
* Malonyl-CoA + Acyl-carrier protein => Malonyl-[acyl-carrier protein]. Malonyl-CoA + Acyl-carrier protein <=> CoA + Malonyl-[acyl-carrier protein] (R01626, EC 2.3.1.39). Catalysed by [acyl-carrier-protein] S-malonyltransferase: fabD (G6R40_11200).
